2702.522 (emmamglass/bacterialvaginosis_interactions): Galactose metabolism
Organism: Gardnerella vaginalis
7 reactions and 20 genes.
The model file names no subsystems; reactions are grouped by the subsystem or pathway that their identifiers have in BiGG, VMH, KEGG or MetaCyc, so a group may be only a fragment of its pathway.
Gene identifiers with a prefix, such as tit:Thit_0052, appear to be sequence matches in KEGG and can belong to other species.

reaction | equation | compartment | EC | gene rule | PMID
rxn35560_c: Lactose galactohydrolase | beta-Lactose + H2O <-> beta D-Galactose + ALPHA-D-GLUCOSE | cytosol | 3.2.1.108 | tit:Thit_0052 or gvh:HMPREF9231_1385 or gvg:HMPREF0421_21246 or bbp:BBPR_0482 or alus:STSP2_02529 or gvg:HMPREF0421_21247 or nao:Y958_30200 or lrs:PX52LOC_03356 | -
rxn33488_c: Sucrose Alpha-Glucohydrolase | Sucrose + H2O <-> D-Fructose + ALPHA-D-GLUCOSE | cytosol | 3.2.1.10, 3.2.1.20, 3.2.1.26 | gwc:GWCH70_0704 or ane:AN27039_2097 or bfr:BF1397 or gvg:HMPREF0421_20204 | -
rxn38829_c: 4-epimerase | UDP-glucose <-> UDP-galactose | cytosol | 5.1.3.2 | gvg:HMPREF0421_21174 or con:TQ29_09885 | -
rxn00358_c: UDP-D-galactopyranose furanomutase | UDP-galactose <-> UDP-D-galacto-1,4-furanose | cytosol | 5.4.99.9 | gvg:HMPREF0421_20414 or lacy:A4V08_23345 | -
rxn00701_c: UDPglucose:alpha-D-galactose-1-phosphate uridylyltransferase | UDP-glucose + D-Galactose 1-phosphate <-> UDP-galactose + Glucose-1-phosphate | cytosol | 2.7.7.12 | gvg:HMPREF0421_21183 or gvg:HMPREF0421_21097 | -
rxn34770_c: ATP:D-galactose 1-phosphotransferase | ATP + Galactose <-> D-Galactose 1-phosphate + ADP + H+ | cytosol | 2.7.1.6 | gvg:HMPREF0421_21182 | -
rxn15459_c: Protein-N(pai)-phosphohistidine:sugar N(pai)-phosphotransferase | beta-Lactose + Protein N-pros-phosphohistidine <-> Lactose-6-phosphate + Protein histidine | cytosol | 2.7.1.69 | erm:EYR00_14535 | -